A KEGG organism pathway
Organism: Staphylococcus aureus subsp. aureus TW20 (MRSA) (Prokaryotes > Bacteria > Bacilli > Staphylococcus) (part 4 of 6)
Genes are placed on KEGG's reference pathway by orthology. The organism may not use every step.

[Reaction sequence 63]
4) UDP-alpha-D-galactose <=> UDP-glucose. UDP-glucose <=> UDP-alpha-D-galactose (R00291, EC 5.1.3.2). Catalysed by UDP-glucose 4-epimerase: SATW20_01390.

[Further reactions]
  (S)-3-Hydroxyhexadecanoyl-CoA <=> 3-Oxopalmitoyl-CoA. (S)-3-Hydroxyhexadecanoyl-CoA + NAD+ <=> 3-Oxopalmitoyl-CoA + NADH + H+ (R04737, EC 1.1.1.35). Catalysed by 3-hydroxyacyl-CoA dehydrogenase: fadB (SATW20_02330).
  3-Oxopalmitoyl-CoA <=> Tetradecanoyl-CoA + Acetyl-CoA. Tetradecanoyl-CoA + Acetyl-CoA <=> CoA + 3-Oxopalmitoyl-CoA (R03991, EC 2.3.1.16). Catalysed by acetyl-CoA acyltransferase: fadA.
  (S)-3-Hydroxytetradecanoyl-CoA <=> 3-Oxotetradecanoyl-CoA. (S)-3-Hydroxytetradecanoyl-CoA + NAD+ <=> 3-Oxotetradecanoyl-CoA + NADH (R04739, EC 1.1.1.35). Catalysed by 3-hydroxyacyl-CoA dehydrogenase: fadB.
  3-Oxotetradecanoyl-CoA <=> Lauroyl-CoA + Acetyl-CoA. Lauroyl-CoA + Acetyl-CoA <=> CoA + 3-Oxotetradecanoyl-CoA (R03858, EC 2.3.1.16). Catalysed by acetyl-CoA acyltransferase: fadA.
  (S)-3-Hydroxydodecanoyl-CoA <=> 3-Oxododecanoyl-CoA. (S)-3-Hydroxydodecanoyl-CoA + NAD+ <=> 3-Oxododecanoyl-CoA + NADH + H+ (R04741, EC 1.1.1.35). Catalysed by 3-hydroxyacyl-CoA dehydrogenase: fadB.
  3-Oxododecanoyl-CoA <=> Decanoyl-CoA + Acetyl-CoA. Decanoyl-CoA + Acetyl-CoA <=> CoA + 3-Oxododecanoyl-CoA (R04742, EC 2.3.1.16). Catalysed by acetyl-CoA acyltransferase: fadA.
  (S)-Hydroxydecanoyl-CoA <=> 3-Oxodecanoyl-CoA. (S)-Hydroxydecanoyl-CoA + NAD+ <=> 3-Oxodecanoyl-CoA + NADH + H+ (R04743, EC 1.1.1.35). Catalysed by 3-hydroxyacyl-CoA dehydrogenase: fadB.
  3-Oxodecanoyl-CoA <=> Octanoyl-CoA + Acetyl-CoA. Octanoyl-CoA + Acetyl-CoA <=> CoA + 3-Oxodecanoyl-CoA (R03778, EC 2.3.1.16). Catalysed by acetyl-CoA acyltransferase: fadA.
  (S)-3-Hydroxyoctanoyl-CoA <=> 3-Oxooctanoyl-CoA. (S)-3-Hydroxyoctanoyl-CoA + NAD+ <=> 3-Oxooctanoyl-CoA + NADH + H+ (R04745, EC 1.1.1.35). Catalysed by 3-hydroxyacyl-CoA dehydrogenase: fadB.
  3-Oxooctanoyl-CoA <=> Hexanoyl-CoA + Acetyl-CoA. Hexanoyl-CoA + Acetyl-CoA <=> CoA + 3-Oxooctanoyl-CoA (R04747, EC 2.3.1.16). Catalysed by acetyl-CoA acyltransferase: fadA.
  (S)-Hydroxyhexanoyl-CoA <=> 3-Oxohexanoyl-CoA. (S)-Hydroxyhexanoyl-CoA + NAD+ <=> 3-Oxohexanoyl-CoA + NADH + H+ (R04748, EC 1.1.1.35). Catalysed by 3-hydroxyacyl-CoA dehydrogenase: fadB.
  3-Oxohexanoyl-CoA <=> Butanoyl-CoA + Acetyl-CoA. Acetyl-CoA + Butanoyl-CoA <=> CoA + 3-Oxohexanoyl-CoA (R01177, EC 2.3.1.16, 2.3.1.9). Catalysed by acetyl-CoA C-acetyltransferase: thl, SATW20_06450; acetyl-CoA acyltransferase: fadA.
  (S)-3-Hydroxybutanoyl-CoA <=> Acetoacetyl-CoA. (S)-3-Hydroxybutanoyl-CoA + NAD+ <=> Acetoacetyl-CoA + NADH + H+ (R01975, EC 1.1.1.35). Catalysed by 3-hydroxyacyl-CoA dehydrogenase: fadB.
  Propenoyl-CoA <=> Propanoyl-CoA. Propanoyl-CoA + NADP+ <=> Propenoyl-CoA + NADPH + H+ (R00919, EC 1.3.1.-). Catalysed by acrylyl-CoA reductase (NADPH): SATW20_25020.
  Catechol <=> 2-Hydroxymuconate semialdehyde. Catechol + Oxygen <=> 2-Hydroxymuconate semialdehyde (R00816, EC 1.13.11.2). Catalysed by catechol 2,3-dioxygenase: SATW20_11880, SATW20_26430.
  2-Hydroxymuconate <=> gamma-Oxalocrotonate (R03966, EC 5.3.2.6). Catalysed by 4-oxalocrotonate tautomerase: SATW20_13630.
  Acetaldehyde <=> Acetyl-CoA. Acetaldehyde + CoA + NAD+ <=> Acetyl-CoA + NADH + H+ (R00228, EC 1.2.1.10). Catalysed by acetaldehyde dehydrogenase / alcohol dehydrogenase: adhE (SATW20_01590).
  4-Methylcatechol <=> 2-Hydroxy-5-methyl-cis,cis-muconic semialdehyde. 4-Methylcatechol + Oxygen <=> 2-Hydroxy-5-methyl-cis,cis-muconic semialdehyde (R05295, EC 1.13.11.2). Catalysed by catechol 2,3-dioxygenase: SATW20_11880, SATW20_26430.
  2-Hydroxy-5-methyl-cis,cis-muconate <=> 2-Oxo-5-methyl-cis-muconate (R05389, EC 5.3.2.6). Catalysed by 4-oxalocrotonate tautomerase: SATW20_13630.
  3-Oxo-OPC8-CoA <=> OPC6-CoA. OPC6-CoA + Acetyl-CoA <=> CoA + 3-Oxo-OPC8-CoA (R07891, EC 2.3.1.16). Catalysed by acetyl-CoA acyltransferase: fadA.
  3-Oxo-OPC6-CoA <=> OPC4-CoA. OPC4-CoA + Acetyl-CoA <=> CoA + 3-Oxo-OPC6-CoA (R07895, EC 2.3.1.16). Catalysed by acetyl-CoA acyltransferase: fadA.
  3-Oxo-OPC4-CoA <=> (+)-7-Isojasmonic acid CoA. (+)-7-Isojasmonic acid CoA + Acetyl-CoA <=> CoA + 3-Oxo-OPC4-CoA (R07899, EC 2.3.1.16). Catalysed by acetyl-CoA acyltransferase: fadA.
  Pyruvate <=> Oxaloacetate. ATP + Pyruvate + HCO3- <=> ADP + Orthophosphate + Oxaloacetate (R00344, EC 6.4.1.1). Catalysed by pyruvate carboxylase: SATW20_11090.
  2-Oxoglutarate <=> L-Glutamate. L-Glutamate + NADP+ + H2O <=> 2-Oxoglutarate + Ammonia + NADPH + H+ (R00248, EC 1.4.1.13). Catalysed by glutamate synthase (NADPH) large chain: gltA (SATW20_05400); glutamate synthase (NADPH) small chain: gltB (SATW20_05410).
  D-Erythrose 4-phosphate + Glycerone phosphate <=> Sedoheptulose 1,7-bisphosphate. Sedoheptulose 1,7-bisphosphate <=> Glycerone phosphate + D-Erythrose 4-phosphate (R01829, EC 4.1.2.13). Catalysed by fructose-bisphosphate aldolase, class I: fda; fructose-bisphosphate aldolase, class II: SATW20_22630.
  5'-Methylthioadenosine <=> 5-Methylthio-D-ribose. 5'-Methylthioadenosine + H2O <=> Adenine + 5-Methylthio-D-ribose (R01401, EC 3.2.2.9). Catalysed by adenosylhomocysteine nucleosidase: pfs.
  5'-Methylthioadenosine <=> S-Methyl-5-thio-D-ribose 1-phosphate. 5'-Methylthioadenosine + Orthophosphate <=> Adenine + S-Methyl-5-thio-D-ribose 1-phosphate (R01402, EC 2.4.2.28). Catalysed by purine-nucleoside/S-methyl-5'-thioadenosine phosphorylase / adenosine deaminase: SATW20_11810.
  CTP + D-Ribitol 5-phosphate <=> CDP-ribitol. CTP + D-Ribitol 5-phosphate <=> Diphosphate + CDP-ribitol (R02921, EC 2.7.7.40). Catalysed by D-ribitol-5-phosphate cytidylyltransferase: ispD1 (SATW20_02530), ispD2 (SATW20_02570).
  Glutaryl-CoA <=> Crotonoyl-CoA. Glutaryl-CoA + Electron-transferring flavoprotein <=> Crotonoyl-CoA + Reduced electron-transferring flavoprotein + CO2 (R02488, EC 1.3.8.6). Catalysed by glutaryl-CoA dehydrogenase: fadD (SATW20_02340).
  Hydroxypyruvate <=> D-Glycerate. D-Glycerate + NAD+ <=> Hydroxypyruvate + NADH + H+ (R01388, EC 1.1.1.26). Catalysed by glyoxylate reductase: SATW20_09300.
  D-Glycerate <=> 2-Phospho-D-glycerate. D-Glycerate + ATP <=> 2-Phospho-D-glycerate + ADP (R08572, EC 2.7.1.165). Catalysed by glycerate 2-kinase: SATW20_08170, SATW20_25610.
  2-Phosphoglycolate <=> Glycolate. 2-Phosphoglycolate + H2O <=> Glycolate + Orthophosphate (R01334, EC 3.1.3.18). Catalysed by phosphoglycolate phosphatase: SATW20_06250, SATW20_06420.
  Uridine <=> alpha-D-Ribose 1-phosphate. Uridine + Orthophosphate <=> Uracil + alpha-D-Ribose 1-phosphate (R01876, EC 2.4.2.2). Catalysed by pyrimidine-nucleoside phosphorylase: pyn (SATW20_22740).
  Guanosine <=> alpha-D-Ribose 1-phosphate. Guanosine + Orthophosphate <=> Guanine + alpha-D-Ribose 1-phosphate (R02147, EC 2.4.2.1). Catalysed by purine-nucleoside phosphorylase: deoD1 (SATW20_01470), deoD2 (SATW20_22760); purine-nucleoside/S-methyl-5'-thioadenosine phosphorylase / adenosine deaminase: SATW20_11810.
  Adenylyl-[sulfur-carrier protein] <=> Thiocarboxy-[sulfur-carrier protein]. [Enzyme]-S-sulfanylcysteine + Adenylyl-[sulfur-carrier protein] + Reduced acceptor <=> AMP + Thiocarboxy-[sulfur-carrier protein] + [Enzyme]-cysteine + Acceptor (R07461, EC 2.8.1.4). Catalysed by tRNA uracil 4-sulfurtransferase: thiI (SATW20_17060).
  4-Amino-5-hydroxymethyl-2-methylpyrimidine diphosphate + 2-(2-Carboxy-4-methylthiazol-5-yl)ethyl phosphate <=> Thiamin monophosphate. 4-Amino-5-hydroxymethyl-2-methylpyrimidine diphosphate + 2-(2-Carboxy-4-methylthiazol-5-yl)ethyl phosphate <=> Thiamin monophosphate + Diphosphate + CO2 (R10712, EC 2.5.1.3). Catalysed by thiamine-phosphate pyrophosphorylase: thiE.
  2-Methoxy-6-all-trans-polyprenyl-1,4-benzoquinol <=> 5-Methoxy-2-methyl-3-(all-trans-polyprenyl)benzene-1,4-diol. S-Adenosyl-L-methionine + 2-Methoxy-6-all-trans-polyprenyl-1,4-benzoquinol <=> S-Adenosyl-L-homocysteine + 5-Methoxy-2-methyl-3-(all-trans-polyprenyl)benzene-1,4-diol (R09737, EC 2.1.1.201). Catalysed by demethylmenaquinone methyltransferase / 2-methoxy-6-polyprenyl-1,4-benzoquinol methylase: menH.
  Xylitol <=> D-Xylulose. Xylitol + NAD+ <=> D-Xylulose + NADH + H+ (R01896, EC 1.1.1.14). Catalysed by L-iditol 2-dehydrogenase: SATW20_02500, SATW20_02520.
  N-Succinyl-LL-2,6-diaminoheptanedioate <=> LL-2,6-Diaminoheptanedioate. N-Succinyl-LL-2,6-diaminoheptanedioate + H2O <=> Succinate + LL-2,6-Diaminoheptanedioate (R02734, EC 3.5.1.18). Catalysed by succinyl-diaminopimelate desuccinylase: SATW20_17410, SATW20_20030.
  3-Oxoadipyl-CoA <=> Succinyl-CoA. Succinyl-CoA + Acetyl-CoA <=> CoA + 3-Oxoadipyl-CoA (R00829, EC 2.3.1.16). Catalysed by acetyl-CoA acyltransferase: fadA.
  Nicotinate D-ribonucleotide <=> Deamino-NAD+. ATP + Nicotinate D-ribonucleotide <=> Diphosphate + Deamino-NAD+ (R03005, EC 2.7.7.18). Catalysed by nicotinate-nucleotide adenylyltransferase: SATW20_15900.
  Deamino-NAD+ <=> NAD+. ATP + Deamino-NAD+ + Ammonia <=> AMP + Diphosphate + NAD+ (R00189, EC 6.3.1.5). Catalysed by NAD+ synthase: SATW20_19070.
  L-Leucine <=> 4-Methyl-2-oxopentanoate. L-Leucine + 2-Oxoglutarate <=> 4-Methyl-2-oxopentanoate + L-Glutamate (R01090, EC 2.6.1.42). Catalysed by branched-chain amino acid aminotransferase: SATW20_06240.
  4-Methyl-2-oxopentanoate + Thiamin diphosphate <=> 3-Methyl-1-hydroxybutyl-ThPP + CO2 (R07601, EC 1.2.4.4). Catalysed by 2-oxoisovalerate dehydrogenase E1 component subunit alpha: bfmBAA (SATW20_15140); 2-oxoisovalerate dehydrogenase E1 component subunit beta: bfmBAB (SATW20_15130).
  3-Methyl-1-hydroxybutyl-ThPP + Enzyme N6-(lipoyl)lysine <=> [Dihydrolipoyllysine-residue (2-methylpropanoyl)transferase] S-(3-methylbutanoyl)dihydrolipoyllysine + Thiamin diphosphate (R07602, EC 1.2.4.4). Catalysed by 2-oxoisovalerate dehydrogenase E1 component subunit alpha: bfmBAA; 2-oxoisovalerate dehydrogenase E1 component subunit beta: bfmBAB.
  [Dihydrolipoyllysine-residue (2-methylpropanoyl)transferase] S-(3-methylbutanoyl)dihydrolipoyllysine <=> 3-Methylbutanoyl-CoA + Enzyme N6-(dihydrolipoyl)lysine. 3-Methylbutanoyl-CoA + Enzyme N6-(dihydrolipoyl)lysine <=> CoA + [Dihydrolipoyllysine-residue (2-methylpropanoyl)transferase] S-(3-methylbutanoyl)dihydrolipoyllysine (R04097, EC 2.3.1.168). Catalysed by 2-oxoisovalerate dehydrogenase E2 component (dihydrolipoyl transacylase): bfmB (SATW20_15120).
  D-Fructose 6-phosphate <=> D-Mannose 6-phosphate. D-Mannose 6-phosphate <=> D-Fructose 6-phosphate (R00772, EC 5.3.1.8). Catalysed by mannose-6-phosphate isomerase: SATW20_22810, pmi (SATW20_27800).
  4-(Cytidine 5'-diphospho)-2-C-methyl-D-erythritol <=> 2-Phospho-4-(cytidine 5'-diphospho)-2-C-methyl-D-erythritol. 4-(Cytidine 5'-diphospho)-2-C-methyl-D-erythritol + ATP <=> 2-Phospho-4-(cytidine 5'-diphospho)-2-C-methyl-D-erythritol + ADP (R05634, EC 2.7.1.148). Catalysed by 4-diphosphocytidyl-2-C-methyl-D-erythritol kinase: ispE (SATW20_05630).
  Anthraniloyl-CoA <=> 2-Methylquinolin-4-ol. Anthraniloyl-CoA + 2 Malonyl-CoA <=> 2-Methylquinolin-4-ol + 3 CO2 + 3 CoA (R12049, EC 2.3.1.-). Catalysed by acyl carrier protein: acpP (SATW20_12260).
  Indoleglycerol phosphate <=> Indole. Indoleglycerol phosphate <=> Indole + D-Glyceraldehyde 3-phosphate (R02340, EC 4.2.1.20). Catalysed by tryptophan synthase alpha chain: trpA; tryptophan synthase beta chain: trpB.
  Nitric oxide <=> Nitrous oxide. 2 Nitric oxide + 2 Ferrocytochrome c + 2 H+ <=> Nitrous oxide + 2 Ferricytochrome c + H2O (R00294, EC 1.7.2.5). Catalysed by nitric oxide reductase subunit B: SATW20_02660.
  Acetate <=> Acetyl-CoA. ATP + Acetate + CoA <=> AMP + Diphosphate + Acetyl-CoA (R00235, EC 6.2.1.1). Catalysed by acetyl-CoA synthetase: acsA (SATW20_17230), SATW20_27470.
  5,10-Methylenetetrahydrofolate <=> 5-Methyltetrahydrofolate. 5-Methyltetrahydrofolate + NAD+ <=> 5,10-Methylenetetrahydrofolate + NADH + H+ (R07168, EC 1.5.1.54). Catalysed by methionine synthase / methylenetetrahydrofolate reductase (NADH): SATW20_04250.
  Adenosine <=> Inosine. Adenosine + H2O <=> Inosine + Ammonia (R01560, EC 3.5.4.4). Catalysed by purine-nucleoside/S-methyl-5'-thioadenosine phosphorylase / adenosine deaminase: SATW20_11810.
  Inosine <=> Hypoxanthine. Inosine + Orthophosphate <=> Hypoxanthine + alpha-D-Ribose 1-phosphate (R01863, EC 2.4.2.1). Catalysed by purine-nucleoside phosphorylase: deoD1, deoD2; purine-nucleoside/S-methyl-5'-thioadenosine phosphorylase / adenosine deaminase: SATW20_11810.
  Thiamin monophosphate <=> Thiamine. Thiamin monophosphate + H2O <=> Thiamine + Orthophosphate (R02135, EC 3.1.3.1, 3.1.3.100). Catalysed by alkaline phosphatase: phoB; ribosome biogenesis GTPase / thiamine phosphate phosphatase: rsgA (SATW20_12150).
  Thiamine <=> Thiamin diphosphate. ATP + Thiamine <=> AMP + Thiamin diphosphate (R00619, EC 2.7.6.2). Catalysed by thiamine pyrophosphokinase: thiN (SATW20_12170).
  UDP-N-acetyl-alpha-D-glucosamine <=> UDP-2-acetamido-4-dehydro-2,6-dideoxyglucose. UDP-N-acetyl-alpha-D-glucosamine <=> UDP-2-acetamido-4-dehydro-2,6-dideoxyglucose + H2O (R10266, EC 4.2.1.135). Catalysed by UDP-N-acetylglucosamine 4,6-dehydratase: capD (SATW20_01630).
  2-trans,6-trans-Farnesal <=> Farnesoic acid. 2-trans,6-trans-Farnesal + NAD+ + H2O <=> Farnesoic acid + NADH + H+ (R08146, EC 1.2.1.3). Catalysed by aldehyde dehydrogenase (NAD+): SATW20_01780, SATW20_22600.
  L-Threonine <=> 2-Oxobutanoate. L-Threonine <=> 2-Oxobutanoate + Ammonia (R00996, EC 4.3.1.19). Catalysed by threonine dehydratase: tdcB (SATW20_14380), ilvA (SATW20_22010).
  Pimelate <=> Pimeloyl-CoA. ATP + Pimelate + CoA <=> AMP + Diphosphate + Pimeloyl-CoA (R03209, EC 6.2.1.14). Catalysed by 6-carboxyhexanoate--CoA ligase: SATW20_25530.
  7,8-Dihydroneopterin 3'-triphosphate <=> 6-Pyruvoyltetrahydropterin. 7,8-Dihydroneopterin 3'-triphosphate <=> 6-Pyruvoyltetrahydropterin + Triphosphate (R04286, EC 4.2.3.12). Catalysed by 6-pyruvoyltetrahydropterin/6-carboxytetrahydropterin synthase: SATW20_07860.
  Ammonia <=> L-Glutamine. ATP + L-Glutamate + Ammonia <=> ADP + Orthophosphate + L-Glutamine (R00253, EC 6.3.1.2). Catalysed by glutamine synthetase: glnA (SATW20_13020).
  L-Arginine <=> L-Ornithine + Urea. L-Arginine + H2O <=> L-Ornithine + Urea (R00551, EC 3.5.3.1). Catalysed by arginase: rocF (SATW20_22990).
  O-Phospho-L-homoserine <=> L-Threonine. O-Phospho-L-homoserine + H2O <=> L-Threonine + Orthophosphate (R01466, EC 4.2.3.1). Catalysed by threonine synthase: thrC (SATW20_13310).
  Ascorbate <=> L-Ascorbate 6-phosphate. Protein N(pi)-phospho-L-histidine + Ascorbate <=> Protein histidine + L-Ascorbate 6-phosphate (R07671, EC 2.7.1.194). Catalysed by ascorbate PTS system EIIA or EIIAB component: SATW20_03990; ascorbate PTS system EIIB component: SATW20_03980; ascorbate PTS system EIIC component: SATW20_03970.
  L-Serine <=> Pyruvate. L-Serine <=> Pyruvate + Ammonia (R00220, EC 4.3.1.17, 4.3.1.19). Catalysed by L-serine dehydratase: SATW20_26510, SATW20_26520; threonine dehydratase: tdcB, ilvA.
  3-Aminopropanal <=> beta-Alanine. 3-Aminopropanal + NAD+ + H2O <=> beta-Alanine + NADH + H+ (R00904, EC 1.2.1.3). Catalysed by aldehyde dehydrogenase (NAD+): SATW20_01780, SATW20_22600.
  8-Amino-7-(carboxyamino)nonanoate <=> Dethiobiotin. 8-Amino-7-(carboxyamino)nonanoate + ATP <=> Dethiobiotin + ADP + Orthophosphate (R12934, EC 6.3.3.3). Catalysed by dethiobiotin synthetase: SATW20_25570.
  Decaprenol phosphate + UDP-N-acetyl-D-glucosamine <=> GlcNAc-pyrophosphoryldecaprenol. UDP-N-acetyl-D-glucosamine + Decaprenol phosphate <=> UMP + GlcNAc-pyrophosphoryldecaprenol (R12075, EC 2.7.8.35). Catalysed by UDP-GlcNAc:undecaprenyl-phosphate/decaprenyl-phosphate GlcNAc-1-phosphate transferase: tarO (SATW20_08220).
  S-Adenosyl-L-methionine <=> S-Adenosyl-L-homocysteine. S-Adenosyl-L-methionine + DNA cytosine <=> S-Adenosyl-L-homocysteine + 5-Methylcytosine in DNA (R04858, EC 2.1.1.37). Catalysed by DNA (cytosine-5)-methyltransferase 1: SATW20_20500.
  1D-myo-Inositol 3-phosphate <=> myo-Inositol. 1D-myo-Inositol 3-phosphate + H2O <=> myo-Inositol + Orthophosphate (R01187, EC 3.1.3.25). Catalysed by myo-inositol-1(or 4)-monophosphatase: SATW20_11020, SATW20_24420.
  N4-Acetylaminobutanal <=> 4-Acetamidobutanoate. N4-Acetylaminobutanal + NAD+ + H2O <=> 4-Acetamidobutanoate + NADH + H+ (R05050, EC 1.2.1.3). Catalysed by aldehyde dehydrogenase (NAD+): SATW20_01780, SATW20_22600.
  Sulfite <=> Hydrogen sulfide. Hydrogen sulfide + 3 NADP+ + 3 H2O <=> Sulfite + 3 NADPH + 3 H+ (R00858, EC 1.8.1.2). Catalysed by sulfite reductase (NADPH) flavoprotein alpha-component: cysJ (SATW20_27580).
  1-Acyl-sn-glycerol 3-phosphate <=> Phosphatidate. Phosphatidate + CoA <=> 1-Acyl-sn-glycerol 3-phosphate + Acyl-CoA (R02241, EC 2.3.1.51). Catalysed by 1-acyl-sn-glycerol-3-phosphate acyltransferase: SATW20_17170.
  [Lipoyl-carrier protein E2]-N6-octanoyl-L-lysine <=> Enzyme N6-(dihydrolipoyl)lysine. [Lipoyl-carrier protein E2]-N6-octanoyl-L-lysine + [Fe-S] cluster scaffold protein carrying a [4Fe-4S]2+ cluster + 2 S-Adenosyl-L-methionine + 2 Reduced [2Fe-2S] ferredoxin + 8 H+ <=> Enzyme N6-(dihydrolipoyl)lysine + [Fe-S] cluster scaffold protein + 2 Hydrogen sulfide + 4 Fe2+ + 2 L-Methionine + 2 5'-Deoxyadenosine + 2 Oxidized [2Fe-2S] ferredoxin (R12423, EC 2.8.1.8). Catalysed by lipoyl synthase: lipA.
  2,5-Dioxopentanoate <=> 2-Oxoglutarate. 2,5-Dioxopentanoate + NADP+ + H2O <=> 2-Oxoglutarate + NADPH + H+ (R00264, EC 1.2.1.3). Catalysed by aldehyde dehydrogenase (NAD+): SATW20_01780, SATW20_22600.
  3-Phospho-D-glycerate <=> 3-Phosphonooxypyruvate. 3-Phospho-D-glycerate + NAD+ <=> 3-Phosphonooxypyruvate + NADH + H+ (R01513, EC 1.1.1.95). Catalysed by D-3-phosphoglycerate dehydrogenase / 2-oxoglutarate reductase: SATW20_17140.
  4-Aminobutanoate <=> Succinate semialdehyde. 4-Aminobutanoate + 2-Oxoglutarate <=> Succinate semialdehyde + L-Glutamate (R01648, EC 2.6.1.19). Catalysed by 4-aminobutyrate aminotransferase: SATW20_27430.
  Phosphatidate <=> CDP-diacylglycerol. CTP + Phosphatidate <=> Diphosphate + CDP-diacylglycerol (R01799, EC 2.7.7.41). Catalysed by phosphatidate cytidylyltransferase: SATW20_12550.
  L-Arogenate <=> L-Phenylalanine. L-Arogenate <=> L-Phenylalanine + H2O + CO2 (R00691, EC 4.2.1.51). Catalysed by prephenate dehydratase: SATW20_19100.
  L-Glutamate 5-semialdehyde <=> L-Glutamate. L-Glutamate 5-semialdehyde + NADP+ + H2O <=> L-Glutamate + NADPH + H+ (R13148, EC 1.2.1.88). Catalysed by 1-pyrroline-5-carboxylate dehydrogenase: SATW20_26760.
  Nitrate <=> Nitrite. Nitrate + Hydroquinone <=> Nitrite + Quinone + H2O (R09497, EC 1.7.5.1). Catalysed by nitrate reductase / nitrite oxidoreductase, alpha subunit: narG; nitrate reductase / nitrite oxidoreductase, beta subunit: narH; nitrate reductase gamma subunit: narI.
  D-Glucose 1-phosphate <=> D-Glucose 6-phosphate (R08639, EC 5.4.2.2). Catalysed by phosphoglucomutase: SATW20_26120.
  Hexadecanoic acid <=> Palmitoyl-CoA. ATP + Hexadecanoic acid + CoA <=> AMP + Palmitoyl-CoA + Diphosphate (R01280, EC 6.2.1.3). Catalysed by long-chain-fatty-acid---CoA ligase: fadE (SATW20_02350).
  D-Ribose 5-phosphate <=> 5-Phospho-alpha-D-ribose 1-diphosphate. ATP + D-Ribose 5-phosphate <=> AMP + 5-Phospho-alpha-D-ribose 1-diphosphate (R01049, EC 2.7.6.1). Catalysed by ribose-phosphate pyrophosphokinase: prs (SATW20_05680).
  D-Ribose 5-phosphate + D-Glyceraldehyde 3-phosphate + L-Glutamine <=> Pyridoxal phosphate. D-Ribose 5-phosphate + D-Glyceraldehyde 3-phosphate + L-Glutamine <=> Pyridoxal phosphate + L-Glutamate + 3 H2O + Orthophosphate (R10089, EC 4.3.3.6). Catalysed by pyridoxal 5'-phosphate synthase pdxS subunit: SATW20_05870; pyridoxal 5'-phosphate synthase pdxT subunit: SATW20_05880.
  2-Oxoadipate <=> Glutaryl-CoA. 2-Oxoadipate + CoA + NAD+ <=> Glutaryl-CoA + CO2 + NADH + H+ (R01933, EC 1.2.1.-). Catalysed by dihydrolipoyl dehydrogenase: pdhD, bfmBC; 2-oxoglutarate dehydrogenase E2 component (dihydrolipoamide succinyltransferase): odhB.
  Malonyl-[acyl-carrier protein] + Hexadecanoyl-[acp] <=> 3-Oxostearoyl-[acp]. Hexadecanoyl-[acp] + Malonyl-[acyl-carrier protein] <=> 3-Oxostearoyl-[acp] + Acyl-carrier protein + CO2 (R07762, EC 2.3.1.179). Catalysed by 3-oxoacyl-[acyl-carrier-protein] synthase II: fabF.
  3-Oxostearoyl-[acp] <=> (3R)-3-Hydroxyoctadecanoyl-[acyl-carrier protein]. 3-Oxostearoyl-[acp] + NADPH + H+ <=> (3R)-3-Hydroxyoctadecanoyl-[acyl-carrier protein] + NADP+ (R07763, EC 1.1.1.100). Catalysed by 3-oxoacyl-[acyl-carrier protein] reductase: fabG, SATW20_12740.
  (3R)-3-Hydroxyoctadecanoyl-[acyl-carrier protein] <=> (2E)-Octadecenoyl-[acp]. (3R)-3-Hydroxyoctadecanoyl-[acyl-carrier protein] <=> (2E)-Octadecenoyl-[acp] + H2O (R07764, EC 2.3.1.-, 4.2.1.-). Catalysed by 3-hydroxyacyl-[acyl-carrier-protein] dehydratase: fabZ.
  (2E)-Octadecenoyl-[acp] <=> Octadecanoyl-[acyl-carrier protein]. (2E)-Octadecenoyl-[acp] + NADH + H+ <=> Octadecanoyl-[acyl-carrier protein] + NAD+ (R07765, EC 1.3.1.9). Catalysed by enoyl-[acyl-carrier protein] reductase I: fabI.
  Octanoic acid <=> [Lipoyl-carrier protein E2]-N6-octanoyl-L-lysine. ATP + Octanoic acid + Lipoyl-carrier protein E2 <=> [Lipoyl-carrier protein E2]-N6-octanoyl-L-lysine + AMP + Diphosphate (R12429, EC 6.3.1.20). Catalysed by lipoate---protein ligase: SATW20_03950, SATW20_10240.
  Retinol <=> Retinal. Retinol + NAD+ <=> Retinal + NADH + H+ (R02124, EC 1.1.1.1). Catalysed by alcohol dehydrogenase, propanol-preferring: adhA (SATW20_06820).
  CoA <=> Acyl-carrier protein. CoA + Apo-[acyl-carrier protein] <=> Adenosine 3',5'-bisphosphate + Acyl-carrier protein (R01625, EC 2.7.8.7). Catalysed by holo-[acyl-carrier protein] synthase: acpS (SATW20_22110).
  3-Oxopropanoate <=> beta-Alanine. beta-Alanine + 2-Oxoglutarate <=> 3-Oxopropanoate + L-Glutamate (R00908, EC 2.6.1.19). Catalysed by 4-aminobutyrate aminotransferase: SATW20_27430.
  Propanoyl-CoA <=> Propanoyl phosphate. Propanoyl-CoA + Orthophosphate <=> Propanoyl phosphate + CoA (R00921, EC 2.3.1.8). Catalysed by phosphate acetyltransferase: pta.
  Propanoyl-CoA <=> 2-Methylacetoacetyl-CoA. Propanoyl-CoA + Acetyl-CoA <=> CoA + 2-Methylacetoacetyl-CoA (R00927, EC 2.3.1.16). Catalysed by acetyl-CoA acyltransferase: fadA.
  Propanoyl-CoA <=> Enzyme N6-(S-propyldihydrolipoyl)lysine. Propanoyl-CoA + Enzyme N6-(dihydrolipoyl)lysine <=> CoA + Enzyme N6-(S-propyldihydrolipoyl)lysine (R10998, EC 2.3.1.168). Catalysed by 2-oxoisovalerate dehydrogenase E2 component (dihydrolipoyl transacylase): bfmB.
  L-Glutamate <=> L-Glutamine. L-Glutamine + H2O <=> L-Glutamate + Ammonia (R00256, EC 3.5.1.2, 6.3.5.5). Catalysed by carbamoyl-phosphate synthase large subunit: pyrAB; carbamoyl-phosphate synthase small subunit: pyrAA; phosphoribosylformylglycinamidine synthase subunit PurQ / glutaminase: purQ.
  2-Oxoglutaramate <=> 2-Oxoglutarate. 2-Oxoglutaramate + H2O <=> 2-Oxoglutarate + Ammonia (R00269, EC 3.5.1.3). Catalysed by omega-amidase: SATW20_20170.
  L-Glutamate <=> D-Glutamate (R00260, EC 5.1.1.3). Catalysed by glutamate racemase: murI (SATW20_11440).
  2-Oxoglutarate <=> L-Glutamate. 2 L-Glutamate + NADP+ <=> L-Glutamine + 2-Oxoglutarate + NADPH + H+ (R00114, EC 1.4.1.13). Catalysed by glutamate synthase (NADPH) large chain: gltA; glutamate synthase (NADPH) small chain: gltB.
  L-Glutamate <=> (S)-1-Pyrroline-5-carboxylate. (S)-1-Pyrroline-5-carboxylate + NAD+ + 2 H2O <=> L-Glutamate + NADH + H+ (R00707, EC 1.2.1.88). Catalysed by 1-pyrroline-5-carboxylate dehydrogenase: SATW20_26760.
  2-Oxoglutarate <=> L-Glutamate. L-Glutamate + NAD+ + H2O <=> 2-Oxoglutarate + Ammonia + NADH + H+ (R00243, EC 1.4.1.2). Catalysed by glutamate dehydrogenase: SATW20_09580.
  L-erythro-4-Hydroxyglutamate <=> L-1-Pyrroline-3-hydroxy-5-carboxylate. L-1-Pyrroline-3-hydroxy-5-carboxylate + NAD+ + 2 H2O <=> L-erythro-4-Hydroxyglutamate + NADH + H+ (R04444, EC 1.2.1.88). Catalysed by 1-pyrroline-5-carboxylate dehydrogenase: SATW20_26760.
  L-erythro-4-Hydroxyglutamate <=> L-1-Pyrroline-3-hydroxy-5-carboxylate. L-1-Pyrroline-3-hydroxy-5-carboxylate + NADP+ + 2 H2O <=> L-erythro-4-Hydroxyglutamate + NADPH + H+ (R04445, EC 1.2.1.88). Catalysed by 1-pyrroline-5-carboxylate dehydrogenase: SATW20_26760.
  L-erythro-4-Hydroxyglutamate <=> L-4-Hydroxyglutamate semialdehyde. L-erythro-4-Hydroxyglutamate + NADH + H+ <=> L-4-Hydroxyglutamate semialdehyde + NAD+ + H2O (R05051, EC 1.2.1.88). Catalysed by 1-pyrroline-5-carboxylate dehydrogenase: SATW20_26760.
  (4R)-4-Hydroxy-2-oxoglutarate <=> L-erythro-4-Hydroxyglutamate. D-Aspartate + (4R)-4-Hydroxy-2-oxoglutarate <=> Oxaloacetate + L-erythro-4-Hydroxyglutamate (R05053, EC 2.6.1.21). Catalysed by D-alanine transaminase: dat (SATW20_17400).
  Pyridoxine <=> Pyridoxine phosphate. ATP + Pyridoxine <=> ADP + Pyridoxine phosphate (R01909, EC 2.7.1.35). Catalysed by pyridoxine kinase: thiD (SATW20_06490).
  Glycine <=> L-2-Amino-3-oxobutanoic acid. Acetyl-CoA + Glycine <=> CoA + L-2-Amino-3-oxobutanoic acid (R00371, EC 2.3.1.29). Catalysed by glycine C-acetyltransferase: kbl (SATW20_06200).
  Glycine <=> L-Threonine. L-Threonine <=> Glycine + Acetaldehyde (R00751, EC 4.1.2.48). Catalysed by threonine aldolase: SATW20_13180.
  Ammonia <=> Carbamoyl phosphate. ATP + Ammonia + HCO3- <=> ADP + Carbamoyl phosphate + H2O (R00150, EC 2.7.2.2). Catalysed by carbamate kinase: SATW20_11620, arcC (SATW20_27700).
  Acetate <=> Acetyl adenylate. ATP + Acetate <=> Diphosphate + Acetyl adenylate (R00316, EC 6.2.1.1). Catalysed by acetyl-CoA synthetase: acsA, SATW20_27470.
  Acetyl adenylate <=> Acetyl-CoA. Acetyl adenylate + CoA <=> AMP + Acetyl-CoA (R00236, EC 6.2.1.1). Catalysed by acetyl-CoA synthetase: acsA, SATW20_27470.
  Acetaldehyde <=> Acetate. Acetaldehyde + NAD+ + H2O <=> Acetate + NADH + H+ (R00710, EC 1.2.1.3). Catalysed by aldehyde dehydrogenase (NAD+): SATW20_01780, SATW20_22600.
  (S)-Lactate <=> Lactoyl-CoA. Lactoyl-CoA + Propanoate <=> (S)-Lactate + Propanoyl-CoA (R01449, EC 2.8.3.1). Catalysed by propionate CoA-transferase: fadX (SATW20_02360).
  (R)-Lactate <=> Methylglyoxal. (R)-Lactate <=> Methylglyoxal + H2O (R09796, EC 4.2.1.130). Catalysed by D-lactate dehydratase / protein deglycase: SATW20_06210.
  Pyruvate <=> Acetyl phosphate. Pyruvate + Orthophosphate + Oxygen <=> Acetyl phosphate + Hydrogen peroxide + CO2 (R00207, EC 1.2.3.3). Catalysed by pyruvate oxidase: cidC (SATW20_26600).
  Acetyl phosphate <=> Acetate. Acetyl phosphate + H2O <=> Acetate + Orthophosphate (R00317, EC 3.6.1.7). Catalysed by acylphosphatase: SATW20_14030.
  Pyruvate <=> Acetyl-CoA. Acetyl-CoA + Formate <=> CoA + Pyruvate (R00212, EC 2.3.1.54). Catalysed by formate C-acetyltransferase: SATW20_02260.
  Pyruvate <=> (S)-Lactate. (S)-Lactate + NAD+ <=> Pyruvate + NADH + H+ (R00703, EC 1.1.1.27). Catalysed by L-lactate dehydrogenase: ldh1 (SATW20_02430), ldh2 (SATW20_27410).
  Pyruvate <=> (R)-Lactate. (R)-Lactate + NAD+ <=> Pyruvate + NADH + H+ (R00704, EC 1.1.1.28). Catalysed by D-lactate dehydrogenase: ddh (SATW20_26450), SATW20_26810.
  Pyruvate <=> L-Cysteine. L-Cysteine + H2O <=> Hydrogen sulfide + Pyruvate + Ammonia (R00782, EC 4.4.1.1, 4.4.1.13). Catalysed by cysteine-S-conjugate beta-lyase: SATW20_04260; cystathionine gamma-lyase / homocysteine desulfhydrase: SATW20_05290.
  L-Cystine <=> Thiocysteine. L-Cystine + H2O <=> Pyruvate + Ammonia + Thiocysteine (R02408, EC 4.4.1.1, 4.4.1.13). Catalysed by cysteine-S-conjugate beta-lyase: SATW20_04260; cystathionine gamma-lyase / homocysteine desulfhydrase: SATW20_05290.
  Pyruvate <=> D-Alanine. D-Alanine + 2-Oxoglutarate <=> Pyruvate + D-Glutamate (R01148, EC 2.6.1.21). Catalysed by D-alanine transaminase: dat.
  D-Alanine <=> D-Alanyl-D-alanine. ATP + 2 D-Alanine <=> ADP + Orthophosphate + D-Alanyl-D-alanine (R01150, EC 6.3.2.4). Catalysed by D-alanine-D-alanine ligase: SATW20_22220.
  D-Alanine <=> O-D-Alanyl-poly(ribitol phosphate). ATP + D-Alanine + Poly(ribitol phosphate) <=> AMP + Diphosphate + O-D-Alanyl-poly(ribitol phosphate) (R02718, EC 6.1.1.13). Catalysed by D-alanine--poly(phosphoribitol) ligase subunit 1: dltA (SATW20_09320); D-alanine--poly(phosphoribitol) ligase subunit 2: dltC (SATW20_09340).
  Pyruvate <=> D-Alanine. D-Amino acid + Pyruvate <=> 2-Oxo acid + D-Alanine (R01344, EC 2.6.1.21). Catalysed by D-alanine transaminase: dat.
  L-Cysteine + [Enzyme]-cysteine <=> [Enzyme]-S-sulfanylcysteine. [Enzyme]-cysteine + L-Cysteine <=> [Enzyme]-S-sulfanylcysteine + L-Alanine (R07460, EC 2.8.1.7). Catalysed by cysteine desulfurase: SATW20_16170, SATW20_17070.
  Phosphoenolpyruvate <=> Pyruvate. Nucleoside triphosphate + Pyruvate <=> NDP + Phosphoenolpyruvate (R02320, EC 2.7.1.40). Catalysed by pyruvate kinase: pyk.
  Glyoxylate <=> Glycolate. Glycolate + NAD+ <=> Glyoxylate + NADH + H+ (R00717, EC 1.1.1.26). Catalysed by glyoxylate reductase: SATW20_09300.
  2-Oxoglutarate <=> Succinyl-CoA. 2-Oxoglutarate + CoA + NAD+ <=> Succinyl-CoA + CO2 + NADH + H+ (R08549, EC 1.2.1.105). Catalysed by 2-oxoglutarate dehydrogenase E1 component: odhA; dihydrolipoyl dehydrogenase: pdhD, bfmBC; 2-oxoglutarate dehydrogenase E2 component (dihydrolipoamide succinyltransferase): odhB.
  D-Glutamate <=> D-Glutamine. D-Glutamine + H2O <=> D-Glutamate + Ammonia (R01579, EC 3.5.1.2). Catalysed by phosphoribosylformylglycinamidine synthase subunit PurQ / glutaminase: purQ.
  2-Hydroxy-6-oxoocta-2,4,7-trienoate <=> 3-Vinylcatechol. 3-Vinylcatechol + Oxygen <=> 2-Hydroxy-6-oxoocta-2,4,7-trienoate (R05404, EC 1.13.11.2). Catalysed by catechol 2,3-dioxygenase: SATW20_11880, SATW20_26430.
  (S)-Methylmalonate semialdehyde <=> Methylmalonate. (S)-Methylmalonate semialdehyde + NAD+ + H2O <=> Methylmalonate + NADH + H+ (R03869, EC 1.2.1.3). Catalysed by aldehyde dehydrogenase (NAD+): SATW20_01780, SATW20_22600.
  2-Methylpropanoyl-CoA <=> [Dihydrolipoyllysine-residue (2-methylpropanoyl)transferase] S-(2-methylpropanoyl)dihydrolipoyllysine. 2-Methylpropanoyl-CoA + Enzyme N6-(dihydrolipoyl)lysine <=> CoA + [Dihydrolipoyllysine-residue (2-methylpropanoyl)transferase] S-(2-methylpropanoyl)dihydrolipoyllysine (R02662, EC 2.3.1.168). Catalysed by 2-oxoisovalerate dehydrogenase E2 component (dihydrolipoyl transacylase): bfmB.
  D-Phenylalanine <=> Phenylpyruvate. D-Phenylalanine + 2-Oxoglutarate <=> Phenylpyruvate + D-Glutamate (R01582, EC 2.6.1.21). Catalysed by D-alanine transaminase: dat.
  Itaconate <=> Itaconyl-CoA. ATP + Itaconate + CoA <=> ADP + Orthophosphate + Itaconyl-CoA (R02404, EC 6.2.1.5). Catalysed by succinyl-CoA synthetase alpha subunit: SATW20_12400; succinyl-CoA synthetase beta subunit: SATW20_12390.
  D-Ribulose 5-phosphate <=> D-Ribitol 5-phosphate. D-Ribitol 5-phosphate + NADP+ <=> D-Ribulose 5-phosphate + NADPH + H+ (R01525, EC 1.1.1.405). Catalysed by ribitol-5-phosphate 2-dehydrogenase (NADP+): tarJ' (SATW20_02540), tarJ (SATW20_02580).

The pathway described above: Metabolic pathways - Staphylococcus aureus subsp. aureus TW20 (MRSA)
KEGG pathway suw01100
